Pathway: Exopolysaccharide biosynthesis - Helicobacter pylori Puno135
KEGG pathway heu00543
Organism: Helicobacter pylori Puno135 (Prokaryotes > Bacteria > Campylobacterota > Helicobacter)
Genes are placed on KEGG's reference pathway by orthology. The organism may not use every step.
Class: Metabolism > Glycan biosynthesis and metabolism

Genes
HPPN135_06210: serine acetyltransferase [K00640; EC 2.3.1.30]
